One subsystem of AGORA2 Citrobacter nov ERR2221352, a genome-scale metabolic model of Citrobacter nov ERR2221352, version 2.01: 13 reactions and 13 genes.

reaction | equation | compartment | EC | gene rule | PMID
3,4-Dihydroxy-2-butanone-4-phosphate synthase | D-ribulose 5-phosphate(2-) → 3,4-dihydroxy-2-butanone 4-phosphate + Formate + proton | cytosol | 4.1.99.12 | ERR2221352.contigs.RAST.CDS.3527 and ERR2221352.contigs.RAST.CDS.3265 | -
riboflavin synthase | 4-(1-D-Ribitylamino)-5-aminouracil + 3,4-dihydroxy-2-butanone 4-phosphate → 6,7-Dimethyl-8-(1-D-ribityl)lumazine + 2 Water + hydrogenphosphate | cytosol | 2.5.1.9 | ERR2221352.contigs.RAST.CDS.2176 | -
riboflavin synthase | 2 6,7-Dimethyl-8-(1-D-ribityl)lumazine → 4-(1-D-Ribitylamino)-5-aminouracil + Riboflavin | cytosol | 2.5.1.9 | ERR2221352.contigs.RAST.CDS.3147 | -
Riboflavin Kinase | ATP + Riboflavin → ADP + FMN + proton | cytosol | 2.7.1.26 | ERR2221352.contigs.RAST.CDS.2505 and ERR2221352.contigs.RAST.CDS.2505 | -
FMN Adenylyltransferase | ATP + FMN + proton → Flavin adenine dinucleotide oxidized + Diphosphate | cytosol | 2.7.7.2 | ERR2221352.contigs.RAST.CDS.2505 and ERR2221352.contigs.RAST.CDS.2505 | -
FMN reductase | FMN + proton + Nicotinamide adenine dinucleotide - reduced → Reduced FMN + Nicotinamide adenine dinucleotide | cytosol | 1.5.1.29 | ERR2221352.contigs.RAST.CDS.1658 | -
Ferroxidase | 4 Fe2+ + 4 proton + O2 → 4 Fe3+ + 2 Water | cytosol | 1.16.3.1 | ERR2221352.contigs.RAST.CDS.1764 | -
GTP cyclohydrolase II | GTP + 3 Water → 2,5-Diamino-6-hydroxy-4-(5-phosphoribosylamino)-pyrimidine + Formate + 2 proton + Diphosphate | cytosol | 3.5.4.25 | ERR2221352.contigs.RAST.CDS.3265 | -
diaminohydroxyphosphoribosylaminopyrimidine deaminase | 2,5-Diamino-6-hydroxy-4-(5-phosphoribosylamino)-pyrimidine + Water + proton → 5-Amino-6-(5-phosphoribosylamino)uracil + Ammonium | cytosol | 3.5.4.26 | ERR2221352.contigs.RAST.CDS.2177 and ERR2221352.contigs.RAST.CDS.2177 | -
5-amino-6-(5-phosphoribosylamino)uracil reductase | 5-Amino-6-(5-phosphoribosylamino)uracil + proton + Nicotinamide adenine dinucleotide phosphate - reduced → 5-Amino-6-(5-phosphoribitylamino)uracil + Nicotinamide adenine dinucleotide phosphate | cytosol | 1.1.1.193 | ERR2221352.contigs.RAST.CDS.2177 | -
pyrimidine phosphatase | 5-Amino-6-(5-phosphoribitylamino)uracil + Water → 4-(1-D-Ribitylamino)-5-aminouracil + hydrogenphosphate | cytosol | 3.1.3.- | - | -
GTP diphosphokinase | ATP + GTP → AMP + Guanosine 3-diphosphate 5-triphosphate + proton | cytosol | 2.7.6.5 | ERR2221352.contigs.RAST.CDS.3763 or ERR2221352.contigs.RAST.CDS.1331 | -
5-Nucleotidase (dTMP) | Water + NMN → hydrogenphosphate + N-Ribosylnicotinamide | cytosol | 3.1.3.35, 3.1.3.5, 3.1.3.89 | (ERR2221352.contigs.RAST.CDS.2102 or ERR2221352.contigs.RAST.CDS.1556) or ERR2221352.contigs.RAST.CDS.538 | -

Genes: ERR2221352.contigs.RAST.CDS.2177, ERR2221352.contigs.RAST.CDS.3527, ERR2221352.contigs.RAST.CDS.3265, ERR2221352.contigs.RAST.CDS.1764, ERR2221352.contigs.RAST.CDS.2505, ERR2221352.contigs.RAST.CDS.1658, ERR2221352.contigs.RAST.CDS.3763, ERR2221352.contigs.RAST.CDS.1331, ERR2221352.contigs.RAST.CDS.2102, ERR2221352.contigs.RAST.CDS.1556, ERR2221352.contigs.RAST.CDS.538, ERR2221352.contigs.RAST.CDS.2176, ERR2221352.contigs.RAST.CDS.3147

Subsystem: Vitamin B2 metabolism